# Selenocompound metabolism - Wolbachia endosymbiont of Brugia pahangi
KEGG pathway web00450
Organism: Wolbachia endosymbiont of Brugia pahangi (Prokaryotes > Bacteria > Alphaproteobacteria > Wolbachia)
Genes are placed on KEGG's reference pathway by orthology. The organism may not use every step.
Class: Metabolism > Metabolism of other amino acids

Reactions:
  L-Selenomethionine => Selenomethionyl-tRNA(Met). ATP + L-Selenomethionine + tRNA(Met) <=> AMP + Diphosphate + Selenomethionyl-tRNA(Met) (R04773, EC 6.1.1.10). Catalysed by methionyl-tRNA synthetase: metG (WBP_0530).
  Selenite => Hydrogen selenide. Hydrogen selenide + 3 NADP+ + 3 H2O <=> Selenite + 3 NADPH + 5 H+ (R03596, EC 1.8.1.9). Catalysed by thioredoxin reductase (NADPH): trxB (WBP_0125), WBP_0803.
  Methylselenic acid => Methaneselenol. 2 NADPH + 2 H+ + Methylselenic acid <=> 2 NADP+ + 2 H2O + Methaneselenol (R09372, EC 1.8.1.9). Catalysed by thioredoxin reductase (NADPH): trxB, WBP_0803.

Other genes on the map:
  metC (WBP_0222): cystathionine beta-lyase [K29026; EC 5.1.1.1, 5.1.1.3]
